One subsystem of 837.134 (emmamglass/reconstructor), a genome-scale metabolic model of Porphyromonas gingivalis: 3 reactions and 2 genes.
The model file names no subsystems; reactions are grouped by the subsystem or pathway that their identifiers have in BiGG, VMH, KEGG or MetaCyc, so a group may be only a fragment of its pathway.
Gene identifiers with a prefix, such as rpr:RP819, appear to be sequence matches in KEGG and can belong to other species.

reaction | equation | compartment | EC | gene rule | PMID
R07385 | Plasmenylethanolamine + H2O <=> Aminoethanol + 2-Acyl-1-(1-alkenyl)-sn-glycero-3-phosphate + H+ | cytosol | 3.1.4.4 | rpr:RP819 | -
Plasmanylcholine 2-acylhydrolase | 1-Radyl-2-acyl-sn-glycero-3-phosphocholine + H2O <=> Carboxylic acid + 1-Alkyl-sn-glycero-3-phosphocholine + H+ | cytosol | 3.1.1.4 | hmi:soil367_10020 | -
Plasmenylethanolamine 2-acylhydrolase | H2O + Plasmenylethanolamine <=> 1-Alkenylglycerophosphoethanolamine + Carboxylic acid + H+ | cytosol | 3.1.1.4 | hmi:soil367_10020 | -

Subsystem: Ether lipid metabolism